trypanothione biosynthesis in an organism or community that the file does not name
Subsystem of Oscillatoria-nigro-viridis (paromita98/RECONSTRUCTION-OF-GENOME-SCALE-METABOLIC-MODEL), a genome-scale metabolic model of an organism or community that the file does not name. It holds 6 reactions.

1. gamma-L-Glutamyl-L-cysteinyl-glycine:spermidine ligase (ADP-forming) (rxn01403_c0), EC 6.3.1.9
   ATP + GSH + Spermidine -> Phosphate + H+ + ADP + Glutathionylspermidine  (cytosol)
   KEGG R01917; MetaNetX MNXR100438

2. Glutathionylspermidine:glutathione ligase (ADP-forming) (rxn02706_c0), EC 6.3.1.9
   ATP + GSH + Glutathionylspermidine -> Phosphate + H+ + ADP + TSH  (cytosol)
   KEGG R03822; MetaNetX MNXR108454

3. glutathione:spermine ligase (ADP-forming) (rxn12042_c0), EC 6.3.1.9
   ATP + GSH + Spermine -> Phosphate + H+ + ADP + Glutathionylspermine  (cytosol)
   KEGG R08352; MetaNetX MNXR111901

4. glutathione:glutathionylspermine ligase (ADP-forming) (rxn12043_c0), EC 6.3.1.9
   ATP + GSH + Glutathionylspermine -> Phosphate + H+ + ADP + Bis(glutathionyl)spermine  (cytosol)
   KEGG R08353; MetaNetX MNXR111902

5. glutathione:aminopropylcadaverine ligase (ADP-forming) (rxn12044_c0), EC 6.3.1.9
   ATP + GSH + Aminopropylcadaverine -> Phosphate + H+ + ADP + Glutathionylaminopropylcadaverine  (cytosol)
   KEGG R08354; MetaNetX MNXR111903

6. glutathione:glutathionylaminopropylcadaverine ligase (ADP-forming) (rxn12045_c0), EC 6.3.1.9
   ATP + GSH + Glutathionylaminopropylcadaverine -> Phosphate + H+ + ADP + Homotrypanothione  (cytosol)
   KEGG R08355; MetaNetX MNXR111904